Glycolysis / Gluconeogenesis in Enterococcus mundtii
Subsystem of 53346.53 (emmamglass/PATHGENN), a genome-scale metabolic model of Enterococcus mundtii. It holds 30 reactions and 59 genes.
The model file names no subsystems; reactions are grouped by the subsystem or pathway that their identifiers have in BiGG, VMH, KEGG or MetaCyc, so a group may be only a fragment of its pathway.
Gene identifiers with a prefix, such as emu:EMQU_1037, appear to be sequence matches in KEGG and can belong to other species.

1. Salicin 6-phosphate glucohydrolase, EC 3.2.1.86
   Salicin-6P + H2O ⇌ Saligenin + beta-D-Glucose 6-phosphate  (cytosol)
   Genes: emu:EMQU_1037 or emu:EMQU_0608 or emu:EMQU_0258 or emu:EMQU_2185 or emu:EMQU_0024 or emu:EMQU_0299 or bcir:C2I06_24100 or emu:EMQU_2172 or sof:NCTC11214_02786 or emu:EMQU_1928 or emu:EMQU_0474 or emu:EMQU_1927

2. Arbutin 6-phosphate glucohydrolase, EC 3.2.1.86
   Arbutin-6P + H2O ⇌ Quinol + beta-D-Glucose 6-phosphate  (cytosol)
   Genes: emu:EMQU_1037 or emu:EMQU_0608 or emu:EMQU_0258 or emu:EMQU_2185 or emu:EMQU_0024 or emu:EMQU_0299 or bcir:C2I06_24100 or emu:EMQU_2172 or sof:NCTC11214_02786 or emu:EMQU_1928 or emu:EMQU_0474 or emu:EMQU_1927

3. Glucose-6-Phosphate Isomerase, EC 5.1.3.15, 5.3.1.9
   D-glucose-6-phosphate ⇌ beta-D-Glucose 6-phosphate  (cytosol)
   Genes: emu:EMQU_1768 or erd:G7062_03030

4. Glucose-6-Phosphate Isomerase, EC 5.3.1.9
   beta-D-Glucose 6-phosphate ⇌ D-fructose-6-phosphate  (cytosol)
   Genes: emu:EMQU_1768 or erd:G7062_03030

5. Glucokinase, EC 2.7.1.1, 2.7.1.2
   ATP + beta-D-Glucose ⇌ ADP + H+ + beta-D-Glucose 6-phosphate  (cytosol)
   Genes: lim:L103DPR2_00083 or cfu:CFU_1446 or vir:X953_16680 or ljo:LJ_0195 or emu:EMQU_1727 or rgu:A4W93_04245 or ptx:ABW99_20025 or myl:C3E77_01360

6. (S)-Lactate:NAD+ oxidoreductase, EC 1.1.1.27
   L-Lactate + NAD ⇌ NADH + Pyruvate + H+  (cytosol)
   Genes: emu:EMQU_2714 or emu:EMQU_1380

7. pyruvate dehydrogenase E1 component alpha subunit, EC 1.2.4.1, 2.2.1.6, 4.1.1.1
   TPP + Pyruvate + H+ → 2-Hydroxyethyl-ThPP + CO2  (cytosol)
   Genes: emu:EMQU_1179 or emu:EMQU_1811 or emu:EMQU_1180

8. 2-(alpha-Hydroxyethyl)thiamine diphosphate:lipoamide, EC 1.2.4.1
   Lipoamide + 2-Hydroxyethyl-ThPP ⇌ TPP + S-Acetyldihydrolipoamide  (cytosol)
   Genes: emu:EMQU_1179 or emu:EMQU_1180

9. DIHYDLIPACETRANS-RXN, EC 2.3.1.12
   Dihydrolipoamide + Acetyl-CoA ⇌ CoA + S-Acetyldihydrolipoamide  (cytosol)
   Genes: emu:EMQU_1181

10. ATP:pyruvate 2-O-phosphotransferase, EC 2.7.1.40
   ADP + Phosphoenolpyruvate + H+ ⇌ ATP + Pyruvate  (cytosol)
   Genes: emu:EMQU_1004

11. pyruvate synthase, EC 1.2.7.-, 1.2.7.1
   CoA + Pyruvate + 2 Oxidizedferredoxin ⇌ CO2 + Acetyl-CoA + H+ + 2 Reducedferredoxin  (cytosol)
   Genes: emu:EMQU_1629

12. ALCOHOL-DEHYDROG-RXN, EC 1.1.1.1, 1.1.1.71
   Ethanol + NAD ⇌ NADH + H+ + Acetaldehyde  (cytosol)
   Genes: emu:EMQU_0224 or lol:LACOL_1047 or emu:EMQU_0525 or npu:Npun_F2137 or reh:H16_B1699 or emu:EMQU_0315

13. Aldehyde Dehydrogenase, Putative (Aldh), EC 1.2.1.3, 1.2.1.5
   H2O + NAD + Acetaldehyde ⇌ NADH + Acetate + 2 H+  (cytosol)
   Genes: emu:EMQU_0481

14. Acetyl-Coa Synthetase, EC 6.2.1.1
   ATP + CoA + Acetate → PPi + AMP + Acetyl-CoA + H+  (cytosol)
   Genes: llm:llmg_0627 or msv:Mesil_1587

15. 2-Phospho-D-glycerate 2,3-phosphomutase, EC 5.4.2.1, 5.4.2.11, 5.4.2.12
   3-Phosphoglycerate ⇌ 2-Phospho-D-glycerate  (cytosol)
   Genes: emu:EMQU_0077 or strs:SSAL8618_05235

16. 14-3-2-protein, EC 4.2.1.11
   2-Phospho-D-glycerate ⇌ H2O + Phosphoenolpyruvate  (cytosol)
   Genes: emu:EMQU_2013

17. Gtp:Oxaloacetate Carboxy-Lyase (Adding Gtp;Phosphoenolpyruvate-Forming), EC 4.1.1.32
   Oxaloacetate + GTP ⇌ CO2 + GDP + Phosphoenolpyruvate  (cytosol)
   Genes: tbm:BK010_04020

18. 3-PGK, EC 2.7.2.3
   ATP + 3-Phosphoglycerate ⇌ 1,3-Bisphospho-D-glycerate + ADP  (cytosol)
   Genes: emu:EMQU_2015 or dsd:GD606_04755

19. 3-phosphoglyceraldehyde dehydrogenase, EC 1.2.1.12, 1.2.1.59
   NAD + Phosphate + Glyceraldehyde3-phosphate ⇌ NADH + H+ + 1,3-Bisphospho-D-glycerate  (cytosol)
   Genes: emu:EMQU_2016

20. ATP:alpha-D-glucose 6-phosphotransferase, EC 2.7.1.1, 2.7.1.2
   ATP + ALPHA-D-GLUCOSE ⇌ ADP + H+ + 6-O-phosphonato-alpha-D-glucopyranose  (cytosol)
   Genes: lim:L103DPR2_00083 or cfu:CFU_1446 or vir:X953_16680 or ljo:LJ_0195 or emu:EMQU_1727 or rgu:A4W93_04245 or ptx:ABW99_20025 or myl:C3E77_01360

21. RXN-6182, EC 5.3.1.9
   6-O-phosphonato-alpha-D-glucopyranose ⇌ 6-O-phosphonato-beta-D-fructofuranose  (cytosol)
   Genes: emu:EMQU_1768 or erd:G7062_03030

22. D-fructose 1,6-diphosphatase, EC 3.1.3.11
   1,6-di-O-phosphonato-beta-D-fructofuranose + H2O ⇌ Phosphate + 6-O-phosphonato-beta-D-fructofuranose  (cytosol)
   Genes: emu:EMQU_2039

23. 6-phosphofructokinase, EC 2.7.1.11
   ATP + 6-O-phosphonato-beta-D-fructofuranose ⇌ ADP + H+ + 1,6-di-O-phosphonato-beta-D-fructofuranose  (cytosol)
   Genes: emu:EMQU_1665 or emu:EMQU_1003

24. 1,6-Diphosphofructose aldolase, EC 4.1.2.13
   1,6-di-O-phosphonato-beta-D-fructofuranose ⇌ Glycerone-phosphate + Glyceraldehyde3-phosphate  (cytosol)
   Genes: emu:EMQU_0289 or emu:EMQU_0715

25. Triosephosphate Isomerase, EC 5.3.1.1
   Glyceraldehyde3-phosphate ⇌ Glycerone-phosphate  (cytosol)
   Genes: emu:EMQU_2014

26. Protein-N(pai)-phosphohistidine:sugar N(pai)-phosphotransferase, EC 2.7.1.69
   Protein N-pros-phosphohistidine + ALPHA-D-GLUCOSE ⇌ Protein histidine + 6-O-phosphonato-alpha-D-glucopyranose  (cytosol)
   Genes: emu:EMQU_2340

27. Aldose 1-epimerase, EC 5.1.3.3
   D-Glucose ⇌ beta-D-Glucose  (cytosol)
   Genes: emu:EMQU_0387 or emu:EMQU_0513 or synp:Syn7502_02178

28. Phosphoglucomutase, EC 5.4.2.2, 5.4.2.5
   Glucose-1-phosphate ⇌ D-glucose-6-phosphate  (cytosol)
   Genes: emu:EMQU_1925 or scou:SCORR_v1c07590

29. Itp:Oxaloacetate Carboxy-Lyase (Adding Itp; Phosphoenolpyruvate-Forming), EC 4.1.1.32
   Oxaloacetate + ITP → CO2 + Phosphoenolpyruvate + IDP  (cytosol)
   Genes: tbm:BK010_04020

30. Enzyme N6-(Dihydrolipoyl)Lysine:Nad+ Oxidoreductase; Dihydrolipoyl Dehydrogenase, EC 1.8.1.4
   Dihydrolipoamide-E + NAD ⇌ Enzyme N6-(lipoyl)lysine + NADH + H+  (cytosol)
   Genes: emu:EMQU_1182

Genes: emu:EMQU_1037, emu:EMQU_0608, emu:EMQU_0258, emu:EMQU_2185, emu:EMQU_0024, emu:EMQU_0299, bcir:C2I06_24100, emu:EMQU_2172, sof:NCTC11214_02786, emu:EMQU_1928, emu:EMQU_0474, emu:EMQU_1927, emu:EMQU_1179, emu:EMQU_1811, emu:EMQU_1180, emu:EMQU_2013, llm:llmg_0627, msv:Mesil_1587, emu:EMQU_2714, emu:EMQU_1380, emu:EMQU_0224, lol:LACOL_1047, emu:EMQU_0525, npu:Npun_F2137, reh:H16_B1699, emu:EMQU_0315, emu:EMQU_0077, strs:SSAL8618_05235, emu:EMQU_2039, emu:EMQU_1768, erd:G7062_03030, emu:EMQU_2015, dsd:GD606_04755, lim:L103DPR2_00083, cfu:CFU_1446, vir:X953_16680, ljo:LJ_0195, emu:EMQU_1727, rgu:A4W93_04245, ptx:ABW99_20025, myl:C3E77_01360, emu:EMQU_2340, emu:EMQU_0481, emu:EMQU_1181, emu:EMQU_0387, emu:EMQU_0513, synp:Syn7502_02178, emu:EMQU_1004, emu:EMQU_2014, emu:EMQU_0289, emu:EMQU_0715, emu:EMQU_1629, emu:EMQU_1665, emu:EMQU_1003, emu:EMQU_1925, scou:SCORR_v1c07590, tbm:BK010_04020, emu:EMQU_1182, emu:EMQU_2016